One subsystem of AGORA2 Lactobacillus crispatus JV V01, a genome-scale metabolic model of Lactobacillus crispatus JV V01, version 2.01: 5 reactions and 10 genes.
Reactions are grouped by the subsystem they have in other AGORA2 strains.

1. 3, 4-Dihydroxyphenylethyleneglycol:NAD+ Oxidoreductase, EC 1.1.1.1
   3,4-Dihydroxymandelaldehyde + H+ + NADH <=> 3,4-Dihydroxyphenylethyleneglycol + NAD+  (cytoplasm)
   Genes: HMPREF0506_RS03365 or HMPREF0506_RS03455

2. 3-Maleylpyruvate cis-trans-isomerase
   Maleylpyruvate <=> 3-Fumarylpyruvate  (cytoplasm)
   Genes: WP_005718107.1

3. ATP:[protein]-L-tyrosine O-phosphotransferase (receptor-type)
   ATP + H+ + Protein tyrosine <=> Protein Tyrosine Phosphate + ADP  (cytoplasm)
   Genes: WP_005718161.1 or WP_005720992.1 or WP_005720322.1

4. Tyrosine Transaminase, EC 2.6.1.1, 2.6.1.5, 2.6.1.57, 2.6.1.9
   2-Oxoglutarate + L-tyrosine <=> 3-(4-hydroxyphenyl)pyruvate + L-glutamate  (cytoplasm)
   Genes: 491076.4.1877_18.peg or 491076.4.558_21.peg

5. 4-Hydroxyphenylpyruvate:oxygen oxidoreductase (decarboxylating)
   2 3-(4-hydroxyphenyl)pyruvate + O2 => 2 4-hydroxyphenylacetate + 2 CO2  (cytoplasm)
   Genes: HMPREF0506_RS08790 or WP_005721890.1

Genes: HMPREF0506_RS03365, HMPREF0506_RS03455, HMPREF0506_RS08790, WP_005721890.1, WP_005718107.1, WP_005718161.1, WP_005720992.1, WP_005720322.1, 491076.4.1877_18.peg, 491076.4.558_21.peg

Subsystem: Tyrosine metabolism